Cardiolipin Biosynthesis CL(i-12:0/a-21:0/i-18:0/i-24:0) (SMP0050646, PW051554)

Organism: Homo sapiens
Category: Disease

Summary:
Cardiolipin (CL) is an important component of the inner mitochondrial membrane where it constitutes about 20% of the total lipid composition. It is essential for the optimal function of numerous enzymes that are involved in mitochondrial energy metabolism. (Wikipedia) Cardiolipin biosynthesis occurs mainly in the mitochondria, but there also exists an alternative synthesis route for CDP-diacylglycerol that takes place in the endoplasmic reticulum. This second route may supplement this pathway. All membrane-localized enzymes are coloured dark green in the image. First, dihydroxyacetone phosphate (or glycerone phosphate) from glycolysis is used by the cytosolic enzyme glycerol-3-phosphate dehydrogenase [NAD(+)] to synthesize sn-glycerol 3-phosphate. Second, the mitochondrial outer membrane enzyme glycerol-3-phosphate acyltransferase esterifies an acyl-group to the sn-1 position of sn-glycerol 3-phosphate to form 1-acyl-sn-glycerol 3-phosphate (lysophosphatidic acid or LPA). Third, the enzyme 1-acyl-sn-glycerol-3-phosphate acyltransferase converts LPA into phosphatidic acid (PA or 1,2-diacyl-sn-glycerol 3-phosphate) by esterifying an acyl-group to the sn-2 position of the glycerol backbone. PA is then transferred to the inner mitochondrial membrane to continue cardiolipin synthesis. Fourth, magnesium-dependent phosphatidate cytidylyltransferase catalyzes the conversion of PA into CDP-diacylglycerol. Fifth, CDP-diacylglycerol--glycerol-3-phosphate 3-phosphatidyltransferase synthesizes phosphatidylglycerophosphate (PGP). Sixth, phosphatidylglycerophosphatase and protein-tyrosine phosphatase dephosphorylates PGP to form phosphatidylglycerol (PG). Last, cardiolipin synthase catalyzes the synthesis of cardiolipin by transferring a phosphatidyl group from a second CDP-diacylglycerol to PG. It requires a divalent metal cation cofactor. Newly synthesized cardiolipins undergo remodeling, a process carried out by the enzyme tafazzin. A mutated tafazzin gene disrupts this post-synthetic remodeling and causes Barth syndrome (BTHS), an X-linked human disease (PMID: 16973164). BTHS patients seem to lack acyl specificity and consequently, many potential cardiolipin species can exist (PMID: 16226238).

Reactions:
1. NADH + Dihydroxyacetone phosphate + Hydrogen Ion => NAD + Glycerol 3-phosphate; catalyst: Glycerol-3-phosphate dehydrogenase [NAD(+)], cytoplasmic (GPD1)
2. Isododecanoyl-CoA + Glycerol 3-phosphate => Coenzyme A + LPA(i-12:0/0:0); catalyst: Glycerol-3-phosphate acyltransferase 1, mitochondrial (GPAM)
3. LPA(i-12:0/0:0) + Anteisoheneicosanoyl-CoA => Coenzyme A + PA(i-12:0/a-21:0); catalyst: 1-acyl-sn-glycerol-3-phosphate acyltransferase epsilon (AGPAT5)
4. Cytidine triphosphate + PA(i-12:0/a-21:0) => CDP-DG(i-12:0/a-21:0) + Pyrophosphate; catalyst: Phosphatidate cytidylyltransferase 2 (CDS2); EC 2.7.7.41
5. CDP-DG(i-12:0/a-21:0) + Glycerol 3-phosphate => Cytidine monophosphate + PGP(i-12:0/a-21:0); catalyst: CDP-diacylglycerol--glycerol-3-phosphate 3-phosphatidyltransferase, mitochondrial (PGS1); EC 2.7.8.5
6. Water + PGP(i-12:0/a-21:0) => Phosphate + PG(i-12:0/a-21:0); catalyst: Phosphatidylglycerophosphatase and protein-tyrosine phosphatase 1 (PTPMT1)
7. CDP-DG(i-18:0/i-24:0) + PG(i-12:0/a-21:0) => Cytidine monophosphate + CL(i-12:0/a-21:0/i-18:0/i-24:0); catalyst: Cardiolipin synthase (CRLS1)

Linked pathways:
Glycolysis via Dihydroxyacetone phosphate

Proteins:
Phosphatidate cytidylyltransferase 2 (CDS2, O95674); Cardiolipin synthase (CRLS1, Q9UJA2); CDP-diacylglycerol--glycerol-3-phosphate 3-phosphatidyltransferase, mitochondrial (PGS1, Q32NB8); Glycerol-3-phosphate acyltransferase 1, mitochondrial (GPAM, Q9HCL2); Glycerol-3-phosphate dehydrogenase [NAD(+)], cytoplasmic (GPD1, P21695); Phosphatidylglycerophosphatase and protein-tyrosine phosphatase 1 (PTPMT1, Q8WUK0); 1-acyl-sn-glycerol-3-phosphate acyltransferase epsilon (AGPAT5, Q9NUQ2)

Metabolites:
Anteisoheneicosanoyl-CoA; CDP-DG(i-12:0/a-21:0); CDP-DG(i-18:0/i-24:0); CL(i-12:0/a-21:0/i-18:0/i-24:0); Coenzyme A; Cytidine monophosphate; Cytidine triphosphate; Dihydroxyacetone phosphate; Glycerol 3-phosphate; Hydrogen Ion; Isododecanoyl-CoA; LPA(i-12:0/0:0); NAD; NADH; PA(i-12:0/a-21:0); PG(i-12:0/a-21:0); PGP(i-12:0/a-21:0); Phosphate; Pyrophosphate; Water

References:
PMID 16678169, PMID 21173190, PMID 22409430, PMID 18238778, PMID 16460752, PMID 24549054, PMID 7772607, PMID 14702039, PMID 17974005